A KEGG organism pathway
Organism: Buchnera aphidicola (Aphis glycines) (Prokaryotes > Bacteria > Enterobacteria > Buchnera)
Genes are placed on KEGG's reference pathway by orthology. The organism may not use every step.

Reaction sequence 1 (genes listed for only part of it)
Step 1: CO2 + D-Ribulose 1,5-bisphosphate => 3-Phospho-D-glycerate. Reaction R00024. No gene is listed for this step.
Step 2: 3-Phospho-D-glycerate => 3-Phospho-D-glyceroyl phosphate. Reaction R01512. No gene is listed for this step.
Step 3: 3-Phospho-D-glyceroyl phosphate => D-Glyceraldehyde 3-phosphate. D-Glyceraldehyde 3-phosphate + Orthophosphate + NAD+ <=> 3-Phospho-D-glyceroyl phosphate + NADH + H+ (R01061, EC 1.2.1.12). Catalysed by glyceraldehyde 3-phosphate dehydrogenase (phosphorylating): IX46_01545.
Step 4: D-Glyceraldehyde 3-phosphate <=> Glycerone phosphate (R01015, EC 5.3.1.1). Catalysed by triosephosphate isomerase (TIM): IX46_01595.
Step 5: D-Glyceraldehyde 3-phosphate + Glycerone phosphate => D-Fructose 1,6-bisphosphate. D-Fructose 1,6-bisphosphate <=> Glycerone phosphate + D-Glyceraldehyde 3-phosphate (R01068, EC 4.1.2.13). Catalysed by fructose-bisphosphate aldolase, class II: IX46_02330.
Step 6: D-Fructose 1,6-bisphosphate => D-Fructose 6-phosphate. Reaction R00762. No gene is listed for this step.
Step 7: D-Fructose 6-phosphate + D-Glyceraldehyde 3-phosphate <=> D-Erythrose 4-phosphate + D-Xylulose 5-phosphate (R01067, EC 2.2.1.1). Catalysed by transketolase: IX46_00480.
Step 8: D-Erythrose 4-phosphate + Glycerone phosphate => Sedoheptulose 1,7-bisphosphate. Sedoheptulose 1,7-bisphosphate <=> Glycerone phosphate + D-Erythrose 4-phosphate (R01829, EC 4.1.2.13). Catalysed by fructose-bisphosphate aldolase, class II: IX46_02330.
Step 9: From the product of step 7: D-Erythrose 4-phosphate + D-Fructose 6-phosphate => Sedoheptulose 7-phosphate + D-Glyceraldehyde 3-phosphate. Sedoheptulose 7-phosphate + D-Glyceraldehyde 3-phosphate <=> D-Erythrose 4-phosphate + D-Fructose 6-phosphate (R08575, EC 2.2.1.2). Catalysed by transaldolase: IX46_00475.
Step 10: From the product of step 8: Sedoheptulose 1,7-bisphosphate => Sedoheptulose 7-phosphate. Reaction R01845. No gene is listed for this step.
Step 11: Sedoheptulose 7-phosphate + D-Glyceraldehyde 3-phosphate <=> D-Ribose 5-phosphate + D-Xylulose 5-phosphate (R01641, EC 2.2.1.1). Catalysed by transketolase: IX46_00480.
Step 12: D-Ribose 5-phosphate <=> D-Ribulose 5-phosphate (R01056, EC 5.3.1.6). Catalysed by ribose 5-phosphate isomerase A: IX46_02120.
Step 13: From the product of step 11: D-Xylulose 5-phosphate => D-Ribulose 5-phosphate. D-Ribulose 5-phosphate <=> D-Xylulose 5-phosphate (R01529, EC 5.1.3.1). Catalysed by ribulose-phosphate 3-epimerase: IX46_02770.
Step 14: D-Ribulose 5-phosphate => D-Ribulose 1,5-bisphosphate. Reaction R01523. No gene is listed for this step.

Name of this pathway: Carbon fixation in photosynthetic organisms - Buchnera aphidicola (Aphis glycines)
KEGG pathway baph00710
Class: Metabolism > Energy metabolism
